A KEGG organism pathway
Organism: Proteus sp. CD3 (Prokaryotes > Bacteria > Enterobacteria > Proteus) (part 2 of 3)
Genes are placed on KEGG's reference pathway by orthology. The organism may not use every step.

## Reaction sequence 12
(4) Isocitrate <=> Glyoxylate. Isocitrate <=> Succinate + Glyoxylate (R00479, EC 4.1.3.1). Catalysed by isocitrate/methylisocitrate lyase: BTA34_15090.
(5) Acetyl-CoA + Glyoxylate <=> (S)-Malate. (S)-Malate + CoA <=> Acetyl-CoA + H2O + Glyoxylate (R00472, EC 2.3.3.9). Catalysed by malate synthase: BTA34_15095.
(6) (S)-Malate <=> Oxaloacetate. (S)-Malate + NAD+ <=> Oxaloacetate + NADH + H+ (R00342, EC 1.1.1.37). Catalysed by malate dehydrogenase: BTA34_00105.

## Reaction sequence 13
(1) L-Aspartate <=> 4-Phospho-L-aspartate. ATP + L-Aspartate <=> ADP + 4-Phospho-L-aspartate (R00480, EC 2.7.2.4). Catalysed by aspartate kinase: BTA34_15050; bifunctional aspartokinase / homoserine dehydrogenase 1: BTA34_01680; bifunctional aspartokinase / homoserine dehydrogenase 2: BTA34_17305.
(2) 4-Phospho-L-aspartate <=> L-Aspartate 4-semialdehyde. L-Aspartate 4-semialdehyde + Orthophosphate + NADP+ <=> 4-Phospho-L-aspartate + NADPH + H+ (R02291, EC 1.2.1.11). Catalysed by aspartate-semialdehyde dehydrogenase: BTA34_16910.
(3) L-Aspartate 4-semialdehyde <=> L-Homoserine. L-Homoserine + NAD+ <=> L-Aspartate 4-semialdehyde + NADH + H+ (R01773, EC 1.1.1.3). Catalysed by bifunctional aspartokinase / homoserine dehydrogenase 1: BTA34_01680; bifunctional aspartokinase / homoserine dehydrogenase 2: BTA34_17305. Alternatively: L-Homoserine + NADP+ <=> L-Aspartate 4-semialdehyde + NADPH + H+ (R01775, EC 1.1.1.3). Catalysed by bifunctional aspartokinase / homoserine dehydrogenase 1: BTA34_01680; bifunctional aspartokinase / homoserine dehydrogenase 2: BTA34_17305.
(4) L-Homoserine <=> O-Phospho-L-homoserine. ATP + L-Homoserine <=> ADP + O-Phospho-L-homoserine (R01771, EC 2.7.1.39). Catalysed by homoserine kinase: BTA34_01685.
(5) O-Phospho-L-homoserine <=> L-Threonine. O-Phospho-L-homoserine + H2O <=> L-Threonine + Orthophosphate (R01466, EC 4.2.3.1). Catalysed by threonine synthase: BTA34_01690.

## Reaction sequence 14
(1) L-Valine <=> 3-Methyl-2-oxobutanoic acid. Reaction R01214 (BTA34_17755), as in step 5 of reaction sequence 2.
(2) 3-Methyl-2-oxobutanoic acid <=> 2-Dehydropantoate. 5,10-Methylenetetrahydrofolate + 3-Methyl-2-oxobutanoic acid + H2O <=> Tetrahydrofolate + 2-Dehydropantoate (R01226, EC 2.1.2.11). Catalysed by 3-methyl-2-oxobutanoate hydroxymethyltransferase: BTA34_02690.
(3) 2-Dehydropantoate <=> (R)-Pantoate. (R)-Pantoate + NADP+ <=> 2-Dehydropantoate + NADPH + H+ (R02472, EC 1.1.1.169). Catalysed by 2-dehydropantoate 2-reductase: BTA34_02185.
(4) New starting compound: L-Aspartate <=> beta-Alanine. L-Aspartate <=> beta-Alanine + CO2 (R00489, EC 4.1.1.11). Catalysed by aspartate 1-decarboxylase: BTA34_02680.
(5) (R)-Pantoate + beta-Alanine <=> Pantothenate. ATP + (R)-Pantoate + beta-Alanine <=> AMP + Diphosphate + Pantothenate (R02473, EC 6.3.2.1). Catalysed by pantoate--beta-alanine ligase: BTA34_02685.

## Reaction sequence 15
(1) 3-Methyl-2-oxobutanoic acid + Acetyl-CoA <=> alpha-Isopropylmalate. alpha-Isopropylmalate + CoA <=> Acetyl-CoA + 3-Methyl-2-oxobutanoic acid + H2O (R01213, EC 2.3.3.13). Catalysed by 2-isopropylmalate synthase: BTA34_11885.
(2) alpha-Isopropylmalate <=> (2R,3S)-3-Isopropylmalate. alpha-Isopropylmalate <=> 2-Isopropylmaleate + H2O (R03968, EC 4.2.1.33). Catalysed by 3-isopropylmalate/(R)-2-methylmalate dehydratase large subunit: BTA34_11895; 3-isopropylmalate/(R)-2-methylmalate dehydratase small subunit: BTA34_11900. Then: (2R,3S)-3-Isopropylmalate <=> 2-Isopropylmaleate + H2O (R04001, EC 4.2.1.33). Catalysed by 3-isopropylmalate/(R)-2-methylmalate dehydratase large subunit: BTA34_11895; 3-isopropylmalate/(R)-2-methylmalate dehydratase small subunit: BTA34_11900.
(3) (2R,3S)-3-Isopropylmalate => 4-Methyl-2-oxopentanoate. (2R,3S)-3-Isopropylmalate + NAD+ <=> (2S)-2-Isopropyl-3-oxosuccinate + NADH + H+ (R04426, EC 1.1.1.85). Catalysed by 3-isopropylmalate dehydrogenase: BTA34_11890. Then: 4-Methyl-2-oxopentanoate + CO2 <=> (2S)-2-Isopropyl-3-oxosuccinate (R01652). Non-enzymatic.

## Reaction sequence 16
(1) Chorismate <=> Prephenate (R01715, EC 5.4.99.5). Catalysed by chorismate mutase / prephenate dehydratase: BTA34_03490; chorismate mutase / prephenate dehydrogenase: tyrA (BTA34_03480).
(2) Prephenate <=> Phenylpyruvate. Prephenate <=> Phenylpyruvate + H2O + CO2 (R01373, EC 4.2.1.51). Catalysed by chorismate mutase / prephenate dehydratase: BTA34_03490.
(3) Phenylpyruvate <=> L-Phenylalanine. L-Phenylalanine + 2-Oxoglutarate <=> Phenylpyruvate + L-Glutamate (R00694, EC 2.6.1.1, 2.6.1.57, 2.6.1.9). Catalysed by aspartate aminotransferase: BTA34_04910; histidinol-phosphate aminotransferase: BTA34_04550, BTA34_08795; aromatic-amino-acid transaminase: BTA34_14980.

## Reaction sequence 17
(1) L-Serine <=> O-Acetyl-L-serine. L-Serine + Acetyl-CoA <=> O-Acetyl-L-serine + CoA (R00586, EC 2.3.1.30). Catalysed by serine O-acetyltransferase: BTA34_17115, BTA34_17120.
(2) O-Acetyl-L-serine + Hydrogen sulfide <=> L-Cysteine. O-Acetyl-L-serine + Hydrogen sulfide <=> L-Cysteine + Acetate (R00897, EC 2.5.1.47). Catalysed by cysteine synthase: BTA34_10885.

## Reaction sequence 18 (genes listed for only part of it)
(1) Dimethylallyl diphosphate + Isopentenyl diphosphate <=> Geranyl diphosphate. Dimethylallyl diphosphate + Isopentenyl diphosphate <=> Diphosphate + Geranyl diphosphate (R01658, EC 2.5.1.1). Catalysed by farnesyl diphosphate synthase: BTA34_02155.
(2) Geranyl diphosphate + Isopentenyl diphosphate <=> trans,trans-Farnesyl diphosphate. Geranyl diphosphate + Isopentenyl diphosphate <=> Diphosphate + trans,trans-Farnesyl diphosphate (R02003, EC 2.5.1.10). Catalysed by farnesyl diphosphate synthase: BTA34_02155.
(3) trans,trans-Farnesyl diphosphate + Isopentenyl diphosphate <=> Geranylgeranyl diphosphate. Reaction R02061. No gene is listed for this step.

## Reaction sequence 19 (genes listed for only part of it)
(1) L-Aspartate <=> 4-Phospho-L-aspartate. Reaction R00480 (BTA34_15050, BTA34_01680, BTA34_17305), as in step 1 of reaction sequence 13.
(2) 4-Phospho-L-aspartate <=> L-Aspartate 4-semialdehyde. Reaction R02291 (BTA34_16910), as in step 2 of reaction sequence 13.
(3) L-Aspartate 4-semialdehyde <=> (2S,4S)-4-Hydroxy-2,3,4,5-tetrahydrodipicolinate. L-Aspartate 4-semialdehyde + Pyruvate <=> (2S,4S)-4-Hydroxy-2,3,4,5-tetrahydrodipicolinate + H2O (R10147, EC 4.3.3.7). Catalysed by 4-hydroxy-tetrahydrodipicolinate synthase: BTA34_04365, BTA34_09375, BTA34_15985.
(4) (2S,4S)-4-Hydroxy-2,3,4,5-tetrahydrodipicolinate <=> 2,3,4,5-Tetrahydrodipicolinate. 2,3,4,5-Tetrahydrodipicolinate + NAD+ + H2O <=> (2S,4S)-4-Hydroxy-2,3,4,5-tetrahydrodipicolinate + NADH + H+ (R04198, EC 1.17.1.8). Catalysed by 4-hydroxy-tetrahydrodipicolinate reductase: BTA34_01775. Alternatively: 2,3,4,5-Tetrahydrodipicolinate + NADP+ + H2O <=> (2S,4S)-4-Hydroxy-2,3,4,5-tetrahydrodipicolinate + NADPH + H+ (R04199, EC 1.17.1.8). Catalysed by 4-hydroxy-tetrahydrodipicolinate reductase: BTA34_01775.
(5) 2,3,4,5-Tetrahydrodipicolinate <=> LL-2,6-Diaminoheptanedioate. Reaction R07613. No gene is listed for this step.
(6) LL-2,6-Diaminoheptanedioate <=> meso-2,6-Diaminoheptanedioate (R02735, EC 5.1.1.7). Catalysed by diaminopimelate epimerase: BTA34_17925.
(7) meso-2,6-Diaminoheptanedioate <=> L-Lysine. meso-2,6-Diaminoheptanedioate <=> L-Lysine + CO2 (R00451, EC 4.1.1.20). Catalysed by diaminopimelate decarboxylase: BTA34_03255.

## Reaction sequence 20 (genes listed for only part of it)
(1) Ammonia <=> L-Glutamine. ATP + L-Glutamate + Ammonia <=> ADP + Orthophosphate + L-Glutamine (R00253, EC 6.3.1.2). Catalysed by glutamine synthetase: BTA34_15690.
(2) L-Glutamine <=> Carbamoyl phosphate. 2 ATP + L-Glutamine + HCO3- + H2O <=> 2 ADP + Orthophosphate + L-Glutamate + Carbamoyl phosphate (R00575, EC 6.3.5.5). Catalysed by carbamoyl-phosphate synthase large subunit: BTA34_01785; carbamoyl-phosphate synthase small subunit: BTA34_01780.
(3) Carbamoyl phosphate <=> L-Citrulline. Carbamoyl phosphate + L-Ornithine <=> Orthophosphate + L-Citrulline (R01398, EC 2.1.3.3). Catalysed by ornithine carbamoyltransferase: BTA34_00360, BTA34_00575.
(4) L-Citrulline <=> N-(L-Arginino)succinate. ATP + L-Citrulline + L-Aspartate <=> AMP + Diphosphate + N-(L-Arginino)succinate (R01954, EC 6.3.4.5). Catalysed by argininosuccinate synthase: BTA34_17365.
(5) N-(L-Arginino)succinate <=> L-Arginine. N-(L-Arginino)succinate <=> Fumarate + L-Arginine (R01086, EC 4.3.2.1). Catalysed by argininosuccinate lyase: BTA34_17370.
(6) L-Arginine <=> CO2 + Ammonia. Reaction R13308. No gene is listed for this step.

## Reaction sequence 21 (genes listed for only part of it)
(1) D-Glucose 1-phosphate <=> ADP-glucose. ATP + D-Glucose 1-phosphate <=> Diphosphate + ADP-glucose (R00948, EC 2.7.7.27). Catalysed by glucose-1-phosphate adenylyltransferase: BTA34_07750.
(2) ADP-glucose <=> Amylose. ADP-glucose + Amylose <=> ADP + Amylose (R02421, EC 2.4.1.21). Catalysed by starch synthase: BTA34_07755.
(3) Amylose <=> Starch (R02110, EC 2.4.1.18). Catalysed by 1,4-alpha-glucan branching enzyme: BTA34_07740.
(4) Starch <=> Maltodextrin. Reaction R11261. No gene is listed for this step.
(5) Maltodextrin <=> 1-alpha-D-[(1->4)-alpha-D-Glucosyl](n-1)-alpha-D-glucopyranoside. Reaction R01824. No gene is listed for this step.
(6) 1-alpha-D-[(1->4)-alpha-D-Glucosyl](n-1)-alpha-D-glucopyranoside <=> alpha,alpha-Trehalose. Reaction R11256. No gene is listed for this step.

## Reaction sequence 22 (genes listed for only part of it)
(1) D-Glucose 1-phosphate <=> dTDP-glucose. dTTP + D-Glucose 1-phosphate <=> Diphosphate + dTDP-glucose (R02328, EC 2.7.7.24). Catalysed by glucose-1-phosphate thymidylyltransferase: BTA34_17180, BTA34_17830.
(2) dTDP-glucose <=> dTDP-4-oxo-6-deoxy-D-glucose. dTDP-glucose <=> dTDP-4-oxo-6-deoxy-D-glucose + H2O (R06513, EC 4.2.1.46). Catalysed by dTDP-glucose 4,6-dehydratase: BTA34_17825.
(3) dTDP-4-oxo-6-deoxy-D-glucose <=> dTDP-4-dehydro-beta-L-rhamnose. Reaction R06514. No gene is listed for this step.
(4) dTDP-4-dehydro-beta-L-rhamnose <=> dTDP-L-rhamnose. Reaction R02777. No gene is listed for this step.

## Further reactions
  3-Oxo-OPC8-CoA <=> OPC6-CoA. OPC6-CoA + Acetyl-CoA <=> CoA + 3-Oxo-OPC8-CoA (R07891, EC 2.3.1.16). Catalysed by acetyl-CoA acyltransferase: fadA (BTA34_00730), BTA34_10695.
  3-Oxo-OPC6-CoA <=> OPC4-CoA. OPC4-CoA + Acetyl-CoA <=> CoA + 3-Oxo-OPC6-CoA (R07895, EC 2.3.1.16). Catalysed by acetyl-CoA acyltransferase: fadA, BTA34_10695.
  3-Oxo-OPC4-CoA <=> (+)-7-Isojasmonic acid CoA. (+)-7-Isojasmonic acid CoA + Acetyl-CoA <=> CoA + 3-Oxo-OPC4-CoA (R07899, EC 2.3.1.16). Catalysed by acetyl-CoA acyltransferase: fadA, BTA34_10695.
  Acetyl-CoA <=> Acetoacetyl-CoA. 2 Acetyl-CoA <=> CoA + Acetoacetyl-CoA (R00238, EC 2.3.1.16). Catalysed by acetyl-CoA acyltransferase: fadA, BTA34_10695.
  trans-Anhydromevalonate 5-phosphate <=> Isopentenyl phosphate. trans-Anhydromevalonate 5-phosphate <=> Isopentenyl phosphate + CO2 (R12895, EC 4.1.1.126). Catalysed by flavin prenyltransferase: BTA34_10570.
  2-Phosphoglycolate <=> Glycolate. 2-Phosphoglycolate + H2O <=> Glycolate + Orthophosphate (R01334, EC 3.1.3.18). Catalysed by phosphoglycolate phosphatase: BTA34_16480.
  Hydrogen peroxide <=> Oxygen. 2 Hydrogen peroxide <=> Oxygen + 2 H2O (R00009, EC 1.11.1.6). Catalysed by catalase: BTA34_10360.
  Glycine <=> L-Serine. 5,10-Methylenetetrahydrofolate + Glycine + H2O <=> Tetrahydrofolate + L-Serine (R00945, EC 2.1.2.1). Catalysed by glycine hydroxymethyltransferase: BTA34_11080.
  Hydroxypyruvate <=> D-Glycerate. D-Glycerate + NAD+ <=> Hydroxypyruvate + NADH + H+ (R01388, EC 1.1.1.81). Catalysed by glyoxylate/hydroxypyruvate/2-ketogluconate reductase: BTA34_11435; glyoxylate/hydroxypyruvate reductase: ghrA (BTA34_08465).
  Hydroxypyruvate <=> D-Glycerate. D-Glycerate + NADP+ <=> Hydroxypyruvate + NADPH + H+ (R01392, EC 1.1.1.79, 1.1.1.81). Catalysed by glyoxylate/hydroxypyruvate/2-ketogluconate reductase: BTA34_11435; glyoxylate/hydroxypyruvate reductase: ghrA.
  Glycine <=> Ammonia. Glycine + Tetrahydrofolate + NAD+ <=> 5,10-Methylenetetrahydrofolate + Ammonia + CO2 + NADH + H+ (R01221, EC 1.4.1.27). Catalysed by glycine cleavage system P protein (glycine dehydrogenase): BTA34_11585; dihydrolipoyl dehydrogenase: BTA34_11690; glycine cleavage system T protein (aminomethyltransferase): gcvT (BTA34_11595); glycine cleavage system H protein: BTA34_11590.
  Anthraniloyl-CoA <=> 2-Methylquinolin-4-ol. Anthraniloyl-CoA + 2 Malonyl-CoA <=> 2-Methylquinolin-4-ol + 3 CO2 + 3 CoA (R12049, EC 2.3.1.-). Catalysed by acyl carrier protein: BTA34_05455, BTA34_15830.
  Indoleglycerol phosphate <=> Indole. Indoleglycerol phosphate <=> Indole + D-Glyceraldehyde 3-phosphate (R02340, EC 4.2.1.20). Catalysed by tryptophan synthase alpha chain: BTA34_06945; tryptophan synthase beta chain: BTA34_06950.
  L-Methionine <=> S-Adenosyl-L-methionine. Orthophosphate + Diphosphate + S-Adenosyl-L-methionine <=> ATP + L-Methionine + H2O (R00177, EC 2.5.1.6). Catalysed by S-adenosylmethionine synthetase: BTA34_11930.
  Octaketide bicyclic intermediate <=> (S)-Chiral alcohol. Octaketide bicyclic intermediate + NADPH + H+ <=> (S)-Chiral alcohol + NADP+ (R09306, EC 1.1.1.-). Catalysed by ketoreductase RED1: BTA34_00240.
  (S)-Chiral alcohol <=> (S)-Hemiketal (R09307). Catalysed by ketoreductase RED1: BTA34_00240.
  (S)-Hemiketal <=> (S)-DNPA. (S)-Hemiketal <=> (S)-DNPA + H2O (R09308, EC 4.2.1.-). Catalysed by ketoreductase RED1: BTA34_00240.
  Prephenate <=> L-Arogenate. Oxaloacetate + L-Arogenate <=> L-Aspartate + Prephenate (R01731, EC 2.6.1.57). Catalysed by aromatic-amino-acid transaminase: BTA34_14980.
  L-Arogenate <=> L-Phenylalanine. L-Arogenate <=> L-Phenylalanine + H2O + CO2 (R00691, EC 4.2.1.51). Catalysed by chorismate mutase / prephenate dehydratase: BTA34_03490.
  L-Glutamate + L-Cysteine => gamma-L-Glutamyl-L-cysteine. ATP + L-Glutamate + L-Cysteine <=> ADP + Orthophosphate + gamma-L-Glutamyl-L-cysteine (R00894, EC 6.3.2.2). Catalysed by glutamate---cysteine ligase: BTA34_03425.
  trans,trans-Farnesyl diphosphate <=> di-trans,poly-cis-Undecaprenyl diphosphate. trans,trans-Farnesyl diphosphate + 8 Isopentenyl diphosphate <=> di-trans,poly-cis-Undecaprenyl diphosphate + 8 Diphosphate (R06447, EC 2.5.1.31). Catalysed by undecaprenyl diphosphate synthase: BTA34_13245.
  trans,trans-Farnesyl diphosphate <=> all-trans-Octaprenyl diphosphate. trans,trans-Farnesyl diphosphate + 5 Isopentenyl diphosphate <=> all-trans-Octaprenyl diphosphate + 5 Diphosphate (R09248, EC 2.5.1.90). Catalysed by octaprenyl-diphosphate synthase: BTA34_00125.
  Acyl-carrier protein + Malonyl-CoA <=> Malonyl-[acyl-carrier protein]. Malonyl-CoA + Acyl-carrier protein <=> CoA + Malonyl-[acyl-carrier protein] (R01626, EC 2.3.1.39). Catalysed by [acyl-carrier-protein] S-malonyltransferase: BTA34_05445, BTA34_15790.
  Acetyl-CoA <=> Malonyl-CoA. ATP + Acetyl-CoA + HCO3- <=> ADP + Orthophosphate + Malonyl-CoA (R00742, EC 6.4.1.2). Catalysed by acetyl-CoA carboxylase, biotin carboxylase subunit: BTA34_01175; acetyl-CoA carboxylase carboxyl transferase subunit alpha: BTA34_07610, BTA34_13190; acetyl-CoA carboxylase carboxyl transferase subunit beta: BTA34_10595; acetyl-CoA carboxylase biotin carboxyl carrier protein: BTA34_01180; acetyl-CoA/propionyl-CoA/long-chain acyl-CoA carboxylase, biotin carboxylase, biotin carboxyl carrier protein: BTA34_00805.
  Acetaldehyde <=> Acetate. Acetaldehyde + NAD+ + H2O <=> Acetate + NADH + H+ (R00710, EC 1.2.1.3). Catalysed by aldehyde dehydrogenase (NAD+): BTA34_12005.
  Acetate <=> Acetyl-CoA. ATP + Acetate + CoA <=> AMP + Diphosphate + Acetyl-CoA (R00235, EC 6.2.1.1). Catalysed by acetyl-CoA synthetase: BTA34_16500.
  Propanoyl-CoA + Acetyl-CoA <=> 2-Methylacetoacetyl-CoA. Propanoyl-CoA + Acetyl-CoA <=> CoA + 2-Methylacetoacetyl-CoA (R00927, EC 2.3.1.16). Catalysed by acetyl-CoA acyltransferase: fadA, BTA34_10695.
  Malonyl-CoA <=> Dodecanoyl-[acyl-carrier protein]. Malonyl-CoA + Acetyl-CoA <=> Dodecanoyl-[acyl-carrier protein] (R11671). Catalysed by 3-oxoacyl-[acyl-carrier protein] reductase: fabG (BTA34_05450), BTA34_15840; enoyl-[acyl-carrier protein] reductase I: BTA34_06750; [acyl-carrier-protein] S-malonyltransferase: BTA34_05445, BTA34_15790.
  L-Aspartate <=> Oxaloacetate. L-Aspartate + 2-Oxoglutarate <=> Oxaloacetate + L-Glutamate (R00355, EC 2.6.1.1). Catalysed by aspartate aminotransferase: BTA34_04910.
  Oxaloacetate <=> Phosphoenolpyruvate. ATP + Oxaloacetate <=> ADP + Phosphoenolpyruvate + CO2 (R00341, EC 4.1.1.49). Catalysed by phosphoenolpyruvate carboxykinase (ATP): BTA34_16405.
  Phosphoenolpyruvate + Glycerone <=> Pyruvate + Glycerone phosphate (R01012, EC 2.7.1.121). Catalysed by phosphoenolpyruvate---glycerone phosphotransferase subunit DhaK: BTA34_07795, BTA34_13930.
  Pyruvate <=> Phosphoenolpyruvate. ATP + Pyruvate + H2O <=> AMP + Phosphoenolpyruvate + Orthophosphate (R00199, EC 2.7.9.2). Catalysed by pyruvate, water dikinase: BTA34_06560.
  Pyruvate <=> Phosphoenolpyruvate. ATP + Pyruvate <=> ADP + Phosphoenolpyruvate (R00200, EC 2.7.1.40). Catalysed by pyruvate kinase: BTA34_06635, BTA34_08320, BTA34_14000.
  Pyruvate <=> Acetyl-CoA. Pyruvate + CoA + NAD+ <=> Acetyl-CoA + CO2 + NADH + H+ (R00209, EC 1.2.1.104). Catalysed by pyruvate dehydrogenase E1 component: BTA34_11700; dihydrolipoyl dehydrogenase: BTA34_11690; pyruvate dehydrogenase E2 component (dihydrolipoyllysine-residue acetyltransferase): aceF (BTA34_11695).
  4-Coumarate <=> 4-Hydroxystyrene. 4-Coumarate <=> 4-Hydroxystyrene + CO2 (R02952, EC 4.1.1.102). Catalysed by flavin prenyltransferase: BTA34_10570.
  L-Tyrosine <=> 3-(4-Hydroxyphenyl)pyruvate. L-Tyrosine + 2-Oxoglutarate <=> 3-(4-Hydroxyphenyl)pyruvate + L-Glutamate (R00734, EC 2.6.1.1, 2.6.1.57, 2.6.1.9). Catalysed by aspartate aminotransferase: BTA34_04910; histidinol-phosphate aminotransferase: BTA34_04550, BTA34_08795; aromatic-amino-acid transaminase: BTA34_14980.
  Dimethylallyl diphosphate <=> tRNA containing 6-isopentenyladenosine. Dimethylallyl diphosphate + tRNA adenine <=> Diphosphate + tRNA containing 6-isopentenyladenosine (R01122, EC 2.5.1.75). Catalysed by tRNA dimethylallyltransferase: BTA34_18075.
  Dimethylallyl diphosphate <=> 1-Hydroxy-2-methyl-2-butenyl 4-diphosphate. Dimethylallyl diphosphate + 2 Oxidized ferredoxin + H2O <=> 1-Hydroxy-2-methyl-2-butenyl 4-diphosphate + 2 Reduced ferredoxin + 2 H+ (R08210, EC 1.17.7.4). Catalysed by 4-hydroxy-3-methylbut-2-en-1-yl diphosphate reductase: BTA34_01770.
  (S)-2-Acetolactate <=> (R)-Acetoin. (S)-2-Acetolactate <=> (R)-Acetoin + CO2 (R02948, EC 4.1.1.5). Catalysed by acetolactate decarboxylase: BTA34_08555.
  L-Valine <=> 3-Methyl-2-oxobutanoic acid. L-Valine + Pyruvate <=> 3-Methyl-2-oxobutanoic acid + L-Alanine (R01215, EC 2.6.1.66). Catalysed by valine--pyruvate aminotransferase: BTA34_15565; alanine-synthesizing transaminase: BTA34_10480.
  2-Oxoglutarate <=> Succinyl-CoA. 2-Oxoglutarate + CoA + NAD+ <=> Succinyl-CoA + CO2 + NADH + H+ (R08549, EC 1.2.1.105). Catalysed by 2-oxoglutarate dehydrogenase E1 component: BTA34_04020; dihydrolipoyl dehydrogenase: BTA34_11690; 2-oxoglutarate dehydrogenase E2 component (dihydrolipoamide succinyltransferase): BTA34_04025.
  L-Glutamate <=> 2-Oxoglutarate. 2 L-Glutamate + NADP+ <=> L-Glutamine + 2-Oxoglutarate + NADPH + H+ (R00114, EC 1.4.1.13). Catalysed by glutamate synthase (NADPH) large chain: BTA34_01420; glutamate synthase (NADPH) small chain: BTA34_01415.
  L-Glutamate <=> L-Glutamyl 5-phosphate. ATP + L-Glutamate <=> ADP + L-Glutamyl 5-phosphate (R00239, EC 2.7.2.11). Catalysed by glutamate 5-kinase: BTA34_03355.
  L-Glutamate <=> N-Acetyl-L-glutamate. Acetyl-CoA + L-Glutamate <=> CoA + N-Acetyl-L-glutamate (R00259, EC 2.3.1.1). Catalysed by amino-acid N-acetyltransferase: BTA34_13395.
  N-Acetyl-L-glutamate <=> N-Acetyl-L-glutamate 5-phosphate. ATP + N-Acetyl-L-glutamate <=> ADP + N-Acetyl-L-glutamate 5-phosphate (R02649, EC 2.7.2.8). Catalysed by acetylglutamate kinase: BTA34_17360.
  Uroporphyrinogen I <=> Coproporphyrinogen I. Uroporphyrinogen I <=> Coproporphyrinogen I + 4 CO2 (R04972, EC 4.1.1.37). Catalysed by uroporphyrinogen decarboxylase: BTA34_15175.
  Heme <=> Heme O. Heme + H2O + trans,trans-Farnesyl diphosphate <=> Heme O + Diphosphate (R07411, EC 2.5.1.141). Catalysed by heme o synthase: BTA34_02200.
  3-Phospho-D-glycerate <=> 3-Phospho-D-glyceroyl phosphate. ATP + 3-Phospho-D-glycerate <=> ADP + 3-Phospho-D-glyceroyl phosphate (R01512, EC 2.7.2.3). Catalysed by phosphoglycerate kinase: BTA34_02870.
  3-Phospho-D-glycerate <=> 3-Phosphonooxypyruvate. 3-Phospho-D-glycerate + NAD+ <=> 3-Phosphonooxypyruvate + NADH + H+ (R01513, EC 1.1.1.95). Catalysed by D-3-phosphoglycerate dehydrogenase / 2-oxoglutarate reductase: BTA34_11650.
  L-Serine <=> Pyruvate. L-Serine <=> Pyruvate + Ammonia (R00220, EC 4.3.1.17, 4.3.1.19). Catalysed by L-serine dehydratase: BTA34_04585, BTA34_09610; threonine dehydratase: BTA34_17765.
  L-Serine <=> O-Phospho-L-serine. O-Phospho-L-serine + H2O <=> L-Serine + Orthophosphate (R00582, EC 3.1.3.3). Catalysed by phosphoserine phosphatase: BTA34_14175.
  O-Phospho-L-serine <=> 3-Phosphonooxypyruvate. O-Phospho-L-serine + 2-Oxoglutarate <=> 3-Phosphonooxypyruvate + L-Glutamate (R04173, EC 2.6.1.52). Catalysed by phosphoserine aminotransferase: BTA34_04800.
  L-Cystathionine <=> L-Homocysteine. L-Cystathionine + H2O <=> L-Homocysteine + Ammonia + Pyruvate (R01286, EC 4.4.1.13). Catalysed by cysteine-S-conjugate beta-lyase: BTA34_01855, BTA34_04345; cysteine-S-conjugate beta-lyase: BTA34_07375.
  L-Homocysteine <=> L-Methionine. 5-Methyltetrahydrofolate + L-Homocysteine <=> Tetrahydrofolate + L-Methionine (R00946, EC 2.1.1.13). Catalysed by 5-methyltetrahydrofolate--homocysteine methyltransferase: BTA34_15065.
  2-(2'-Methylthio)ethylmalic acid <=> 3-(2'-Methylthio)ethylmalic acid (R08620, EC 4.2.1.170). Catalysed by 3-isopropylmalate/(R)-2-methylmalate dehydratase large subunit: BTA34_11895.
  2-Oxo-5-methylthiopentanoic acid <=> Homomethionine. 2-Oxo-5-methylthiopentanoic acid + L-Amino acid <=> Homomethionine + 2-Oxo acid (R08622, EC 2.6.1.-). Catalysed by branched-chain amino acid aminotransferase: BTA34_17755.
  L-Homocysteine <=> L-Methionine. 5-Methyltetrahydropteroyltri-L-glutamate + L-Homocysteine <=> Tetrahydropteroyltri-L-glutamate + L-Methionine (R04405, EC 2.1.1.14). Catalysed by 5-methyltetrahydropteroyltriglutamate--homocysteine methyltransferase: BTA34_00645.
  D-Glycerate <=> 2-Phospho-D-glycerate. D-Glycerate + ATP <=> 2-Phospho-D-glycerate + ADP (R08572, EC 2.7.1.165). Catalysed by glycerate 2-kinase: BTA34_01070.
  2-Phospho-D-glycerate <=> Phosphoenolpyruvate. 2-Phospho-D-glycerate <=> Phosphoenolpyruvate + H2O (R00658, EC 4.2.1.11). Catalysed by enolase 1/2/3: BTA34_02810, BTA34_07265.
  2-Phospho-D-glycerate <=> 3-Phospho-D-glycerate (R01518, EC 5.4.2.11). Catalysed by 2,3-bisphosphoglycerate-dependent phosphoglycerate mutase: gpmA (BTA34_04135); 2,3-bisphosphoglycerate-dependent phosphoglycerate mutase: BTA34_01660.
  Ammonia <=> Carbamoyl phosphate. ATP + Ammonia + HCO3- <=> ADP + Carbamoyl phosphate + H2O (R00150, EC 2.7.2.2). Catalysed by carbamate kinase: BTA34_00580, BTA34_01120, BTA34_12900.
  Ammonia <=> L-Glutamine. L-Glutamine + H2O <=> L-Glutamate + Ammonia (R00256, EC 3.5.1.2, 6.3.5.5). Catalysed by glutaminase: BTA34_03165; carbamoyl-phosphate synthase large subunit: BTA34_01785; carbamoyl-phosphate synthase small subunit: BTA34_01780.
  L-Proline <=> (S)-1-Pyrroline-5-carboxylate. L-Proline + NAD+ <=> (S)-1-Pyrroline-5-carboxylate + NADH + H+ (R01248, EC 1.5.1.2). Catalysed by pyrroline-5-carboxylate reductase: BTA34_03195.
  L-Proline <=> (S)-1-Pyrroline-5-carboxylate. L-Proline + NADP+ <=> (S)-1-Pyrroline-5-carboxylate + NADPH + H+ (R01251, EC 1.5.1.2). Catalysed by pyrroline-5-carboxylate reductase: BTA34_03195.
  L-Proline <=> (S)-1-Pyrroline-5-carboxylate. L-Proline + Quinone <=> (S)-1-Pyrroline-5-carboxylate + Hydroquinone (R01253, EC 1.5.5.2). Catalysed by RHH-type transcriptional regulator, proline utilization regulon repressor / proline dehydrogenase / delta 1-pyrroline-5-carboxylate dehydrogenase: putA (BTA34_09675).
  ATP + Glycerol <=> ADP + sn-Glycerol 3-phosphate (R00847, EC 2.7.1.30). Catalysed by glycerol kinase: BTA34_17240.
  Links Glycerol and Glycerone. Glycerol + NAD+ <=> Glycerone + NADH + H+ (R01034, EC 1.1.1.6). Catalysed by glycerol dehydrogenase: gldA (BTA34_01010), BTA34_15105.
  Links D-Glyceraldehyde and D-Glycerate. D-Glyceraldehyde + NAD+ + H2O <=> D-Glycerate + NADH + H+ (R01752, EC 1.2.1.3). Catalysed by aldehyde dehydrogenase (NAD+): BTA34_12005.
  Links Triacylglycerol and 1,2-Diacyl-sn-glycerol. Triacylglycerol + H2O <=> 1,2-Diacyl-sn-glycerol + Fatty acid (R02250, EC 3.1.1.3). Catalysed by triacylglycerol lipase: BTA34_06225.

The pathway described above: Biosynthesis of secondary metabolites - Proteus sp. CD3
KEGG pathway prot01110
